AGORA2 Mycobacterium abscessus 3A 0122 R: Heme synthesis
Organism: Mycobacterium abscessus 3A 0122 R
10 reactions and 9 genes.
Reactions are grouped by the subsystem they have in other AGORA2 strains.

1. glutamate-1-semialdehyde aminotransferase, EC 5.4.3.8
   L-Glutamate 1-semialdehyde <=> 5-Amino-4-oxopentanoate  (cytoplasm)
   Genes: HJ87_RS04610

2. Porphobilinogen Synthase, EC 4.2.1.24
   2 5-Amino-4-oxopentanoate => 2 H2O + H+ + Porphobilinogen  (cytoplasm)
   Genes: HJ87_RS04550

3. Hydroxymethylbilane Synthase, EC 2.5.1.61, 4.3.1.8
   H2O + 4 Porphobilinogen => Hydroxymethylbilane + 4 Ammonium  (cytoplasm)
   Genes: HJ87_RS04540

4. Uroporphyrinogen-Iii Synthase, EC 4.2.1.75
   Hydroxymethylbilane => H2O + Uroporphyrinogen III  (cytoplasm)
   Genes: HJ87_RS04545

5. Uroporphyrinogen Decarboxylase (Uroporphyrinogen Iii), EC 4.1.1.37
   4 H+ + Uroporphyrinogen III => 4 CO2 + Coproporphyrinogen III  (cytoplasm)
   Genes: HJ87_RS10405

6. Coproporphyrinogen Oxidase (O2 Required), EC 1.3.3.3
   Coproporphyrinogen III + 2 H+ + O2 => 2 CO2 + 2 H2O + Protoporphyrinogen IX  (cytoplasm)
   Genes: HJ87_RS16590

7. protoporphyrin hydrolase, EC 1.3.3.4
   3 O2 + 2 Protoporphyrinogen IX => 6 H2O + 2 Protoporphyrin  (cytoplasm)
   Genes: HJ87_RS10410

8. Ferrochelatase, Cytosol
   Fe2+ + Protoporphyrin => 2 H+ + Protoheme  (cytoplasm)
   Genes: HJ87_RS11730

9. Heme O synthase, EC 2.5.1.-
   Farnesyl diphosphate + H2O + Protoheme => Heme O + Diphosphate  (cytoplasm)
   Genes: HJ87_RS11545

10. uroporphyrinogen decarboxylase (uroporphyrinogen I), EC 4.1.1.37
   UroporphyrinogenI + 4 H+ => 4 CO2 + Coproporphyrinogen I  (cytoplasm)
   Genes: HJ87_RS10405